A KEGG organism pathway
Organism: Campylobacter jejuni subsp. jejuni 35925B2 (Prokaryotes > Bacteria > Campylobacterota > Campylobacter)
Derived from the reference map by orthology, which does not show that the pathway is active here.

Reactions
  Phenol => 4-Hydroxybenzoate. 4-Hydroxybenzoate <=> Phenol + CO2 (R01238, EC 4.1.1.61). Catalysed by flavin prenyltransferase: bsdB (UC78_0731).
  Benzonitrile => Benzoate. Benzonitrile + 2 H2O <=> Benzoate + Ammonia (R05591, EC 3.5.5.1). Catalysed by nitrilase: UC78_1013.

This pathway is Aminobenzoate degradation - Campylobacter jejuni subsp. jejuni 35925B2.
KEGG pathway cjq00627
Class: Metabolism > Xenobiotics biodegradation and metabolism
